Glycerophospholipid metabolism in an organism or community that the file does not name
Subsystem of 1496.6008.PATRIC.KEGGprot.bhi (csbl/cdifficile_diet_interactions), a genome-scale metabolic model of an organism or community that the file does not name. It holds 14 reactions and 21 genes.
The model file names no subsystems; reactions are grouped by the subsystem or pathway that their identifiers have in BiGG, VMH, KEGG or MetaCyc, so a group may be only a fragment of its pathway.
Identifiers like mana:MAMMFC1_04217 are KEGG genes, often of other species, which seem to stand in for this genome's matching genes.

1. Glycerophosphodiester phosphodiesterase (Glycerophosphoethanolamine), EC 3.1.4.2, 3.1.4.46
   Glycerophosphoethanolamine + H2O => Aminoethanol + H+ + Glycerol-3-phosphate  (cytosol)
   Genes: mana:MAMMFC1_04217 or cdf:CD630_16660 or cdf:CD630_14020 or bcf:bcf_13095

2. 1.1.1.8-RXN, EC 1.1.1.94
   NAD + Glycerol-3-phosphate <=> NADH + H+ + Glycerone-phosphate  (cytosol)
   Genes: pdc:CDIF630_02884

3. Glycerol-3-Phosphate Dehydrogenase (Nad(P)+)-(Nadp), EC 1.1.1.94
   NADP + Glycerol-3-phosphate <=> NADPH + H+ + Glycerone-phosphate  (cytosol)
   Genes: pdc:CDIF630_02884

4. CDPdiacylglycerol:sn-glycerol-3-phosphate 3-phosphatidyltransferase, EC 2.7.8.5
   Glycerol-3-phosphate + CDP-diacylglycerol <=> CMP + H+ + Phosphatidylglycerophosphate  (cytosol)
   Genes: hru:Halru_2656 or cdf:CD630_13270

5. Phosphatidylglycerophosphate phosphohydrolase, EC 3.1.3.27
   Phosphatidylglycerophosphate + H2O <=> Phosphate + Phosphatidylglycerol  (cytosol)
   Genes: pib:BBD41_25135

6. cardiolipin synthase, EC 2.7.8.-
   2 Phosphatidylglycerol <=> Cardiolipin + Glycerol  (cytosol)
   Genes: cdc:CD196_0205 or anr:Ana3638_18280 or caba:SBC2_45820 or xph:XppCFBP6546_13635 or cdf:CD630_34040

7. Cdp-Diacylglycerol:Phosphatidylglycerol 3-Phosphatidyltransferase, EC 2.7.8.-
   CDP-diacylglycerol + Phosphatidylglycerol <=> Cardiolipin + CMP + H+  (cytosol)
   Genes: cdc:CD196_0441

8. CTP:sn-glycerol-3-phosphate cytidylyltransferase, EC 2.7.7.39
   CTP + Glycerol-3-phosphate <=> PPi + CDPglycerol  (cytosol)

9. Phosphatidylethanolamine phosphatidohydrolase, EC 3.1.4.4
   Phosphatidylethanolamine + H2O <=> 1,2-diacyl-sn-glycerol 3-phosphate + H+ + Aminoethanol  (cytosol)
   Genes: dex:HWD60_04795

10. Ethanolamine Ammonia-Lyase (Acetaldehyde-Forming), EC 4.3.1.7
   Aminoethanol => NH3 + Acetaldehyde  (cytosol)
   Genes: cdc:CD196_1787 or cdf:CD630_19130 or cdf:CD630_19140

11. Phosphatidylcholine phosphatidohydrolase, EC 3.1.4.4
   Lecithin + H2O <=> H+ + Choline + 1,2-diacyl-sn-glycerol 3-phosphate  (cytosol)
   Genes: dex:HWD60_04795

12. CTP:phosphatidate cytidyltransferase, EC 2.7.7.41
   CTP + 1,2-diacyl-sn-glycerol 3-phosphate <=> PPi + CDP-diacylglycerol  (cytosol)
   Genes: cdf:CD630_21350

13. Sn-Glycero-3-Phosphocholine Glycerophosphohydrolase, EC 3.1.4.2, 3.1.4.46
   Glycerophosphocholine + H2O => Choline + H+ + Glycerol-3-phosphate  (cytosol)
   Genes: mana:MAMMFC1_04217 or cdf:CD630_16660 or cdf:CD630_14020 or bcf:bcf_13095

14. Phsophatidyl-L-serine carboxy-lyase, EC 4.1.1.65
   ps_BS + H+ <=> CO2 + Phosphatidylethanolamine  (cytosol)
   Genes: lbj:LBJ_1632 or lbl:LBL_1850